One subsystem of 100_or_mb1_mdr_rdr_dp_mb2_lib_bz_fix (JorgeAEP/JorgeEspejel_MasterThesis), a genome-scale metabolic model of an organism or community that the file does not name: 40 reactions and 12 genes.
The model file names no subsystems; reactions are grouped by the subsystem or pathway that their identifiers have in BiGG, VMH, KEGG or MetaCyc, so a group may be only a fragment of its pathway.

- 3-Oxooctadecanoyl-CoA + CoA <-> Acetyl-CoA + Palmitoyl-CoA (n-C16:0CoA) in the cytosol. Acetyl-CoA acyltransferase (hexadecanoyl-CoA), (r), no gene assigned.
- 2 Acetyl-CoA <-> Acetoacetyl-CoA + CoA in the cytosol. Acetyl-CoA C-acetyltransferase (EC 2.3.1.9), encoded by DNMBOK_04038 or DNMBOK_04220.
- Acetoacetyl-CoA + H+ + NADH <-> (S)-3-Hydroxybutanoyl-CoA + NAD+ in the cytosol. 3-hydroxyacyl-CoA dehydrogenase (acetoacetyl-CoA) (EC 1.1.1.35), encoded by DNMBOK_02401.
- (S)-3-Hydroxybutanoyl-CoA <-> Crotonoyl-CoA + H2O in the cytosol. 3-hydroxyacyl-CoA dehydratase (3-hydroxybutanoyl-CoA) (EC 4.2.1.150, 4.2.1.17, 4.2.1.55), encoded by DNMBOK_00444.
- Crotonoyl-CoA + FADH2 -> Butanoyl-CoA + FAD in the cytosol. Acyl-CoA dehydrogenase (butanoyl-CoA), encoded by DNMBOK_00994 or DNMBOK_05112.
- Acetyl-CoA + Butanoyl-CoA <-> 3-Oxohexanoyl-CoA + CoA in the cytosol. Acetyl-CoA C-acyltransferase (butanoyl-CoA) (r) (EC 2.3.1.16, 2.3.1.9), encoded by DNMBOK_04220.
- 3-Oxohexanoyl-CoA + H+ + NADH <-> (S)-3-Hydroxyhexanoyl-CoA + NAD+ in the cytosol. 3-hydroxyacyl-CoA dehydrogenase (3-oxohexanoyl-CoA) (EC 1.1.1.211, 1.1.1.35), encoded by DNMBOK_02401 or DNMBOK_04219.
- (S)-3-Hydroxyhexanoyl-CoA <-> H2O + Trans-Hex-2-enoyl-CoA in the cytosol. 3-hydroxyacyl-CoA dehydratase (3-hydroxyhexanoyl-CoA) (EC 4.2.1.17, 4.2.1.74), encoded by DNMBOK_00444.
- FAD + Hexanoyl-CoA (n-C6:0CoA) <-> FADH2 + Trans-Hex-2-enoyl-CoA in the cytosol. Acyl-CoA dehydrogenase (hexanoyl-CoA) (EC 1.3.99.3), encoded by DNMBOK_05112.
- Butanoyl-CoA + FAD -> Crotonoyl-CoA + FADH2 in the cytosol. Acyl-CoA dehydrogenase (butanoyl-CoA) (EC 1.3.3.6, 1.3.8.1, 1.3.8.7, 1.3.99.-, 1.3.99.3), encoded by DNMBOK_05112.
- Acetyl-CoA + Hexanoyl-CoA (n-C6:0CoA) <-> 3-Oxooctanoyl-CoA + CoA in the cytosol. Acetyl-CoA C-acyltransferase (hexanoyl-CoA) (r) (EC 2.3.1.9), encoded by DNMBOK_04220.
- 3-Oxooctanoyl-CoA + H+ + NADH <-> (S)-3-Hydroxyoctanoyl-CoA + NAD+ in the cytosol. 3-hydroxyacyl-CoA dehydrogenase (3-oxooctanoyl-CoA) (EC 1.1.1.211, 1.1.1.35), encoded by DNMBOK_02401 or DNMBOK_04219.
- (S)-3-Hydroxyoctanoyl-CoA <-> H2O + Trans-Oct-2-enoyl-CoA in the cytosol. 3-hydroxyacyl-CoA dehydratase (3-hydroxyoctanoyl-CoA) (EC 4.2.1.17, 4.2.1.74), encoded by DNMBOK_00444.
- FAD + Octanoyl-CoA (n-C8:0CoA) <-> FADH2 + Trans-Oct-2-enoyl-CoA in the cytosol. Acyl-CoA dehydrogenase (octanoyl-CoA) (EC 1.3.3.6, 1.3.8.7, 1.3.8.8, 1.3.99.-, 1.3.99.3), encoded by DNMBOK_05112.
- Acetyl-CoA + Octanoyl-CoA (n-C8:0CoA) <-> 3-Oxodecanoyl-CoA + CoA in the cytosol. Acetyl-CoA C-acyltransferase (octanoyl-CoA) (r) (EC 2.3.1.16, 2.3.1.9), encoded by DNMBOK_04220.
- 3-Oxodecanoyl-CoA + H+ + NADH <-> (S)-3-Hydroxydecanoyl-CoA + NAD+ in the cytosol. 3-hydroxyacyl-CoA dehydrogenase (3-oxodecanoyl-CoA) (EC 1.1.1.211, 1.1.1.35), encoded by DNMBOK_02401 or DNMBOK_04219.
- (S)-3-Hydroxydecanoyl-CoA <-> Trans-Dec-2-enoyl-CoA + H2O in the cytosol. 3-hydroxyacyl-CoA dehydratase (3-hydroxydecanoyl-CoA) (EC 4.2.1.17, 4.2.1.74), encoded by DNMBOK_00444.
- Decanoyl-CoA (n-C10:0CoA) + FAD <-> Trans-Dec-2-enoyl-CoA + FADH2 in the cytosol. Acyl-CoA dehydrogenase (decanoyl-CoA) (EC 1.3.99.3), encoded by DNMBOK_05112.
- Acetyl-CoA + Decanoyl-CoA (n-C10:0CoA) <-> 3-Oxododecanoyl-CoA + CoA in the cytosol. Acetyl-CoA C-acyltransferase (decanoyl-CoA) (r) (EC 2.3.1.9), encoded by DNMBOK_04220.
- 3-Oxododecanoyl-CoA + H+ + NADH <-> (S)-3-Hydroxydodecanoyl-CoA + NAD+ in the cytosol. 3-hydroxyacyl-CoA dehydrogenase (3-oxododecanoyl-CoA) (EC 1.1.1.211, 1.1.1.35), encoded by DNMBOK_02401 or DNMBOK_04219.
- (S)-3-Hydroxydodecanoyl-CoA <-> Trans-Dodec-2-enoyl-CoA + H2O in the cytosol. 3-hydroxyacyl-CoA dehydratase (3-hydroxydodecanoyl-CoA) (EC 4.2.1.17, 4.2.1.74), encoded by DNMBOK_00444.
- Dodecanoyl-CoA (n-C12:0CoA) + FAD <-> Trans-Dodec-2-enoyl-CoA + FADH2 in the cytosol. Acyl-CoA dehydrogenase (dodecanoyl-CoA) (EC 1.3.3.6, 1.3.8.7, 1.3.8.8, 1.3.99.-, 1.3.99.3), encoded by DNMBOK_05112.
- Acetyl-CoA + Tetradecanoyl-CoA (n-C14:0CoA) <-> 3-Oxohexadecanoyl-CoA + CoA in the cytosol. Acetyl-CoA C-acyltransferase (tetradecanoyl-CoA) (r) (EC 2.3.1.155, 2.3.1.16, 2.3.1.9), encoded by DNMBOK_04220.
- 3-Oxohexadecanoyl-CoA + H+ + NADH <-> (S)-3-Hydroxyhexadecanoyl-CoA + NAD+ in the cytosol. 3-hydroxyacyl-CoA dehydrogenase (3-oxohexadecanoyl-CoA) (EC 1.1.1.211, 1.1.1.35), encoded by DNMBOK_02401 or DNMBOK_04219.
- (S)-3-Hydroxyhexadecanoyl-CoA <-> H2O + Trans-Hexadec-2-enoyl-CoA in the cytosol. 3-hydroxyacyl-CoA dehydratase (3-hydroxyhexadecanoyl-CoA) (EC 4.2.1.17, 4.2.1.74), encoded by DNMBOK_00444.
- FAD + Palmitoyl-CoA (n-C16:0CoA) <-> FADH2 + Trans-Hexadec-2-enoyl-CoA in the cytosol. Acyl-CoA dehydrogenase (hexadecanoyl-CoA) (EC 1.3.3.6, 1.3.8.7, 1.3.8.8, 1.3.8.9, 1.3.99.-, 1.3.99.3), encoded by DNMBOK_05112.
- Hexadecenoyl-CoA (n-C16:1CoA) <-> Trans-Hexadec-2-enoyl-CoA in the cytosol. 3-cis-2-trans-enoyl-CoA isomerase (EC 5.3.3.8), encoded by DNMBOK_00444.
- Acetyl-CoA + ATP + Bicarbonate -> ADP + H+ + Malonyl CoA + Phosphate in the cytosol. Acetyl-CoA carboxylase (EC 6.4.1.2), encoded by DNMBOK_00983 or (DNMBOK_00159 and DNMBOK_04611) or (DNMBOK_00160 and DNMBOK_04611) or (DNMBOK_00983 and DNMBOK_04611) or (DNMBOK_00159 and DNMBOK_00160 and DNMBOK_00983) or (DNMBOK_00159 and DNMBOK_00160 and DNMBOK_04611) or (DNMBOK_00159 and DNMBOK_00983 and DNMBOK_04611) or (DNMBOK_00160 and DNMBOK_00983 and DNMBOK_04611).
- Acetyl-CoA + Oxalate <-> Acetate + Oxalyl-CoA in the cytosol. Acetyl-CoA:oxalate CoA-transferase, encoded by DNMBOK_03594.
- Acetyl-CoA + Propanoyl-CoA <-> 3-Ocopentanoyl-CoA + CoA in the cytosol. Acetyl-CoA C-acyltransferase (3-oxovaleryl-CoA), no gene assigned.
- 3-Ocopentanoyl-CoA + H+ + NADH <-> 3-Hydroxypentoyl-CoA + NAD+ in the cytosol. 3-hydroxyacyl-CoA dehydrogenase (3-hydroxyacyl-CoA dehydrogenase (3-oxovaleryl-CoA)), encoded by DNMBOK_02401.
- 3-Hydroxypentoyl-CoA <-> H2O + Pent-2-enoyl-CoA in the cytosol. 3-hydroxyacyl-CoA dehydratase (3-hydroxypentanoyl-CoA), encoded by DNMBOK_00444.
- FAD + Tetradecanoyl-CoA (n-C14:0CoA) <-> FADH2 + Trans-Tetradec-2-enoyl-CoA in the cytosol. Acyl-CoA dehydrogenase (tetradecanoyl-CoA) (EC 1.3.3.6, 1.3.8.7, 1.3.8.8, 1.3.8.9, 1.3.99.-, 1.3.99.3), encoded by DNMBOK_05112.
- Tetradecenoyl-CoA (n-C14:1CoA) <-> Trans-Tetradec-2-enoyl-CoA in the cytosol. 3-cis-2-trans-enoyl-CoA isomerase (EC 5.3.3.8), encoded by DNMBOK_00444.
- (S)-3-Hydroxytetradecanoyl-CoA <-> H2O + Trans-Tetradec-2-enoyl-CoA in the cytosol. 3-hydroxyacyl-CoA dehydratase (3-hydroxytetradecanoyl-CoA) (EC 4.2.1.17, 4.2.1.74), encoded by DNMBOK_00444.
- FAD + Stearoyl-CoA (n-C18:0CoA) <-> FADH2 + Trans-Octadec-2-enoyl-CoA in the cytosol. Acyl-CoA dehydrogenase (octadecanoyl-CoA), encoded by DNMBOK_05112.
- Octadecenoyl-CoA (n-C18:1CoA) <-> Trans-Octadec-2-enoyl-CoA in the cytosol. 3-cis-2-trans-enoyl-CoA isomerase (EC 5.3.3.8), encoded by DNMBOK_00444.
- (S)-3-Hydroxyoctadecanoyl-CoA <-> H2O + Trans-Octadec-2-enoyl-CoA in the cytosol. 3-hydroxyacyl-CoA dehydratase (3-hydroxyoctadecanoyl-CoA) (EC 4.2.1.134, 4.2.1.17), encoded by DNMBOK_00444.
- 3-Oxotetradecanoyl-CoA + H+ + NADH <-> (S)-3-Hydroxytetradecanoyl-CoA + NAD+ in the cytosol. 3-hydroxyacyl-CoA dehydrogenase (3-oxotetradecanoyl-CoA) (EC 1.1.1.211, 1.1.1.35), encoded by DNMBOK_02401 or DNMBOK_04219.
- 3-Oxooctadecanoyl-CoA + H+ + NADH <-> (S)-3-Hydroxyoctadecanoyl-CoA + NAD+ in the cytosol. 3-hydroxyacyl-CoA dehydrogenase (3-oxooctadecanoyl-CoA), peroxisomal (EC 1.1.1.35), encoded by DNMBOK_02401.

Genes: DNMBOK_04038, DNMBOK_04220, DNMBOK_00983, DNMBOK_00159, DNMBOK_04611, DNMBOK_00160, DNMBOK_05112, DNMBOK_00994, DNMBOK_03594, DNMBOK_00444, DNMBOK_02401, DNMBOK_04219

Subsystem: Membrane Lipid Metabolism